Pathway: Bacterial secretion system - Clavibacter michiganensis subsp. insidiosus
KEGG pathway cmh03070
Organism: Clavibacter michiganensis subsp. insidiosus (Prokaryotes > Bacteria > Actinomycetota > Clavibacter)
Genes are placed on KEGG's reference pathway by orthology. The organism may not use every step.
Class: Environmental Information Processing > Membrane transport

Genes:
- VO01_08305: preprotein translocase subunit SecD [K03072]
- VO01_08300: preprotein translocase subunit SecF [K03074]
- VO01_14340: preprotein translocase subunit SecE [K03073]
- VO01_07940: preprotein translocase subunit SecG [K03075]
- VO01_13375: preprotein translocase subunit SecY [K03076]
- VO01_08310: preprotein translocase subunit YajC [K03210]
- VO01_02425: conserved membrane protein, preprotein translocase [K03217]
- VO01_15330: preprotein translocase subunit YidC [K03217]
- VO01_04130: preprotein translocase subunit SecA [K03070; EC 7.4.2.8]
- VO01_05830: cell division protein FtsY [K03110]
- VO01_05835: signal recognition particle [K03106; EC 3.6.5.4]
- VO01_07665: translocase [K03116]
- VO01_04820: translocase [K03117]
- VO01_07660: preprotein translocase subunit TatC [K03118]
